One subsystem of AGORA2 Actinomyces johnsonii F0510, a genome-scale metabolic model of Actinomyces johnsonii F0510, version 2.01: 3 reactions and 4 genes.

reaction | equation | compartment | EC | gene rule | PMID
Isopentenyl-Diphosphate D-Isomerase | Isopentenyl diphosphate <=> Dimethylallyl diphosphate | cytosol | 5.3.3.2 | HMPREF1549_RS00310 or HMPREF1549_RS06945 | -
Mevalonate Kinase (ATP) Cytosol | ATP + (R)-mevalonate => (R)-5-phosphonatomevalonate(3-) + ADP + proton | cytosol | - | HMPREF1549_RS05960 | -
Phosphomevalonate Kinase, Cytosol | (R)-5-phosphonatomevalonate(3-) + ATP => (R)-5-Diphosphomevalonate + ADP | cytosol | - | HMPREF1549_RS06950 | -

Subsystem: Squalene and cholesterol synthesis